Pathway: Valine, leucine and isoleucine biosynthesis - Yersinia pestis 91001 (biovar Microtus)
KEGG pathway ypm00290
Organism: Yersinia pestis 91001 (biovar Microtus) (Prokaryotes > Bacteria > Enterobacteria > Yersinia)
Genes are placed on KEGG's reference pathway by orthology. The organism may not use every step.
Class: Metabolism > Amino acid metabolism

[Valine/isoleucine biosynthesis, pyruvate => valine / 2-oxobutanoate => isoleucine (module M00019, complete in this genome)]
Step 1: Pyruvate => (S)-2-Acetolactate. (S)-2-Acetolactate + CO2 <=> 2 Pyruvate (R00226, EC 2.2.1.6). Catalysed by acetolactate synthase I/II/III large subunit: ilvI (YP_3646), ilvG (YP_3147), ilvB2 (YP_2079); acetolactate synthase I/III small subunit: ilvH (YP_3647), ilvN (YP_2080); acetolactate synthase II small subunit: ilvM (YP_3148).
Step 2: (S)-2-Acetolactate <=> 3-Hydroxy-3-methyl-2-oxobutanoic acid (R05071, EC 1.1.1.86). Catalysed by ketol-acid reductoisomerase: ilvC (YP_3158).
Step 3: 3-Hydroxy-3-methyl-2-oxobutanoic acid <=> (R)-2,3-Dihydroxy-3-methylbutanoate. (R)-2,3-Dihydroxy-3-methylbutanoate + NADP+ <=> 3-Hydroxy-3-methyl-2-oxobutanoic acid + NADPH + H+ (R04440, EC 1.1.1.86). Catalysed by ketol-acid reductoisomerase: ilvC.
* Alternative to steps 2-3: (S)-2-Acetolactate => (R)-2,3-Dihydroxy-3-methylbutanoate. (R)-2,3-Dihydroxy-3-methylbutanoate + NADP+ <=> (S)-2-Acetolactate + NADPH + H+ (R04439, EC 1.1.1.86). Catalysed by ketol-acid reductoisomerase: ilvC.
Step 4: (R)-2,3-Dihydroxy-3-methylbutanoate => 3-Methyl-2-oxobutanoic acid. (R)-2,3-Dihydroxy-3-methylbutanoate <=> 3-Methyl-2-oxobutanoic acid + H2O (R04441, EC 4.2.1.9). Catalysed by dihydroxy-acid dehydratase: ilvD (YP_3150).
Step 5: 3-Methyl-2-oxobutanoic acid => L-Valine. L-Valine + 2-Oxoglutarate <=> 3-Methyl-2-oxobutanoic acid + L-Glutamate (R01214, EC 2.6.1.42). Catalysed by branched-chain amino acid aminotransferase: ilvE (YP_3149).
Step 6: New starting compound: 2-Oxobutanoate => (S)-2-Aceto-2-hydroxybutanoate. Pyruvate + 2-Oxobutanoate <=> (S)-2-Aceto-2-hydroxybutanoate + CO2 (R08648, EC 2.2.1.6). Catalysed by acetolactate synthase I/II/III large subunit: ilvI, ilvG, ilvB2; acetolactate synthase I/III small subunit: ilvH, ilvN; acetolactate synthase II small subunit: ilvM.
Step 7: (S)-2-Aceto-2-hydroxybutanoate <=> (R)-3-Hydroxy-3-methyl-2-oxopentanoate (R05069, EC 1.1.1.86). Catalysed by ketol-acid reductoisomerase: ilvC.
Step 8: (R)-3-Hydroxy-3-methyl-2-oxopentanoate <=> (R)-2,3-Dihydroxy-3-methylpentanoate. (R)-2,3-Dihydroxy-3-methylpentanoate + NADP+ <=> (R)-3-Hydroxy-3-methyl-2-oxopentanoate + NADPH + H+ (R05068, EC 1.1.1.86). Catalysed by ketol-acid reductoisomerase: ilvC.
Step 9: (R)-2,3-Dihydroxy-3-methylpentanoate => (S)-3-Methyl-2-oxopentanoic acid. (R)-2,3-Dihydroxy-3-methylpentanoate <=> (S)-3-Methyl-2-oxopentanoic acid + H2O (R05070, EC 4.2.1.9). Catalysed by dihydroxy-acid dehydratase: ilvD.
Step 10: (S)-3-Methyl-2-oxopentanoic acid => L-Isoleucine. L-Isoleucine + 2-Oxoglutarate <=> (S)-3-Methyl-2-oxopentanoic acid + L-Glutamate (R02199, EC 2.6.1.42). Catalysed by branched-chain amino acid aminotransferase: ilvE.

[Leucine biosynthesis, 2-oxoisovalerate => 2-oxoisocaproate (module M00432, complete in this genome)]
Step 1: 3-Methyl-2-oxobutanoic acid + Acetyl-CoA => alpha-Isopropylmalate. alpha-Isopropylmalate + CoA <=> Acetyl-CoA + 3-Methyl-2-oxobutanoic acid + H2O (R01213, EC 2.3.3.13). Catalysed by 2-isopropylmalate synthase: leuA (YP_3649).
Step 2: alpha-Isopropylmalate <=> (2R,3S)-3-Isopropylmalate. alpha-Isopropylmalate <=> 2-Isopropylmaleate + H2O (R03968, EC 4.2.1.33). Catalysed by 3-isopropylmalate/(R)-2-methylmalate dehydratase large subunit: leuC (YP_3651); 3-isopropylmalate/(R)-2-methylmalate dehydratase small subunit: leuD (YP_3652). Then: (2R,3S)-3-Isopropylmalate <=> 2-Isopropylmaleate + H2O (R04001, EC 4.2.1.33). Catalysed by 3-isopropylmalate/(R)-2-methylmalate dehydratase large subunit: leuC; 3-isopropylmalate/(R)-2-methylmalate dehydratase small subunit: leuD.
Step 3: (2R,3S)-3-Isopropylmalate => 4-Methyl-2-oxopentanoate. (2R,3S)-3-Isopropylmalate + NAD+ <=> (2S)-2-Isopropyl-3-oxosuccinate + NADH + H+ (R04426, EC 1.1.1.85). Catalysed by 3-isopropylmalate dehydrogenase: leuB2 (YP_3650). Then: 4-Methyl-2-oxopentanoate + CO2 <=> (2S)-2-Isopropyl-3-oxosuccinate (R01652). Non-enzymatic.

[Isoleucine biosynthesis, pyruvate => 2-oxobutanoate (module M00535, partly present)]
Step 1: Pyruvate => (R)-2-Methylmalate. Reaction R07399. No gene is listed for this step.
Step 2: (R)-2-Methylmalate => 2-Methylmaleate. (R)-2-Methylmalate <=> 2-Methylmaleate + H2O (R03896, EC 4.2.1.35). Catalysed by 3-isopropylmalate/(R)-2-methylmalate dehydratase large subunit: leuC; 3-isopropylmalate/(R)-2-methylmalate dehydratase small subunit: leuD.
Step 3: 2-Methylmaleate => D-erythro-3-Methylmalate. 2-Methylmaleate + H2O <=> D-erythro-3-Methylmalate (R03898, EC 4.2.1.35). Catalysed by 3-isopropylmalate/(R)-2-methylmalate dehydratase large subunit: leuC; 3-isopropylmalate/(R)-2-methylmalate dehydratase small subunit: leuD.
Step 4: D-erythro-3-Methylmalate => 2-Oxobutanoate. 2-Oxobutanoate + CO2 + NADH + H+ <=> D-erythro-3-Methylmalate + NAD+ (R00994, EC 1.1.1.85). Catalysed by 3-isopropylmalate dehydrogenase: leuB2.

[Further reactions]
* L-Threonine => 2-Oxobutanoate. L-Threonine <=> 2-Oxobutanoate + Ammonia (R00996, EC 4.3.1.19). Catalysed by threonine dehydratase: tdcB (YP_3997), ilvA (YP_3151).
* 3-Methyl-2-oxobutanoic acid <=> L-Valine. L-Valine + Pyruvate <=> 3-Methyl-2-oxobutanoic acid + L-Alanine (R01215, EC 2.6.1.66). Catalysed by valine--pyruvate aminotransferase: avtA3 (YP_3991); alanine-synthesizing transaminase: aat2 (YP_2369).
* L-Leucine <=> 4-Methyl-2-oxopentanoate. L-Leucine + 2-Oxoglutarate <=> 4-Methyl-2-oxopentanoate + L-Glutamate (R01090, EC 2.6.1.42). Catalysed by branched-chain amino acid aminotransferase: ilvE.

[Modules complete in this genome]
* Valine/isoleucine biosynthesis, pyruvate => valine / 2-oxobutanoate => isoleucine (M00019)
* Isoleucine biosynthesis, threonine => 2-oxobutanoate => isoleucine (M00570)
* Leucine biosynthesis, 2-oxoisovalerate => 2-oxoisocaproate (M00432)
